One subsystem of GCF_000203855.3_ASM20385v3_genomic (zimmmermann-kogadeeva-group/GEMsembler), a genome-scale metabolic model of an organism or community that the file does not name: 14 reactions and 7 genes.

1. 5,10-methylenetetrahydrofolate:NADP+ oxidoreductase, EC 1.5.1.5
   NADP + 5-10-Methylenetetrahydrofolate ⇌ NADPH + 5-10-Methenyltetrahydrofolate  (cytosol)
   Genes: NC_004567.2_1454575_1455420
   KEGG R01220; MetaNetX MNXR101749

2. 5,10-Methenyltetrahydrofolate 5-hydrolase(decyclizing), EC 3.5.4.9
   H2O + 5-10-Methenyltetrahydrofolate ⇌ H+ + 10-Formyltetrahydrofolate  (cytosol)
   Genes: NC_004567.2_1454575_1455420
   KEGG R01655; MetaNetX MNXR101748

3. 5,10-Methylenetetrahydrofolate:dUMP C-methyltransferase, EC 2.1.1.45
   5-10-Methylenetetrahydrofolate + dUMP → Dihydrofolate + dTMP  (cytosol)
   Genes: NC_004567.2_1690311_1689379
   KEGG R02101; MetaNetX MNXR104889

4. TMDSf, EC 2.1.1.45
   5-10-Methylenetetrahydrofolate + dUMP + FMNH2 ⇌ H+ + FMN + Tetrahydrofolate + dTMP  (cytosol)
   Genes: NC_004567.2_1690311_1689379

5. 5,6,7,8-Tetrahydrofolate:NAD+ oxidoreductase, EC 1.5.1.3, 1.5.1.4
   NAD + Tetrahydrofolate ⇌ H+ + NADH + Dihydrofolate  (cytosol)
   Genes: NC_004567.2_2258804_2256951 and NC_004567.2_1690158_1688938
   KEGG R00936; MetaNetX MNXR97402

6. 5,6,7,8-Tetrahydrofolate:NADP+ oxidoreductase, EC 1.5.1.3, 1.5.1.4
   NADP + Tetrahydrofolate ⇌ H+ + NADPH + Dihydrofolate  (cytosol)
   Genes: NC_004567.2_2258804_2256951 and NC_004567.2_1690158_1688938
   KEGG R00939; MetaNetX MNXR97401

7. Dihydrofolate:NAD+ oxidoreductase, EC 1.5.1.3, 1.5.1.4
   NAD + Dihydrofolate ⇌ H+ + NADH + Folate  (cytosol)
   Genes: NC_004567.2_2258804_2256951 and NC_004567.2_1690158_1688938
   KEGG R02235; MetaNetX MNXR97399

8. Dihydrofolate:NADP+ oxidoreductase, EC 1.5.1.3, 1.5.1.4
   H+ + NADPH + Folate → NADP + Dihydrofolate  (cytosol)
   Genes: NC_004567.2_2258804_2256951 and NC_004567.2_1690158_1688938
   KEGG R02236; MetaNetX MNXR97400

9. 5,6,7,8-tetrahydrofolate:NADP+ oxidoreductase, EC 1.5.1.3, 1.5.1.4
   2 H+ + 2 NADPH + Folate → 2 NADP + Tetrahydrofolate  (cytosol)
   Genes: NC_004567.2_2258804_2256951 and NC_004567.2_1690158_1688938
   KEGG R00940; MetaNetX MNXR104810

10. Formate:tetrahydrofolate ligase (ADP-forming), EC 6.3.4.3
   ATP + Formate + Tetrahydrofolate → Phosphate + ADP + 10-Formyltetrahydrofolate  (cytosol)
   Genes: NC_004567.2_1610469_1612115
   KEGG R00943; MetaNetX MNXR99672

11. 5,10-Methylenetetrahydrofolate:glycine hydroxymethyltransferase, EC 2.1.2.1
   H2O + Glycine + 5-10-Methylenetetrahydrofolate ⇌ L-Serine + Tetrahydrofolate  (cytosol)
   Genes: NC_004567.2_2145378_2144152
   KEGG R00945; MetaNetX MNXR100142

12. 5,10-methylenetetrahydromethanopterin:glycine hydroxymethyltransferase, EC 2.1.2.1
   L-Serine + H4MPT → H2O + Glycine + 5,10-Methylenetetrahydromethanopterin  (cytosol)
   Genes: NC_004567.2_2145378_2144152 Closed in the default model.

13. 5,6,7,8-Tetrahydrofolate:NAD+ oxidoreductase, EC 1.5.1.3, 1.5.1.4
   2 H+ + 2 NADH + Folate → 2 NAD + Tetrahydrofolate  (cytosol)
   Genes: NC_004567.2_2258804_2256951 and NC_004567.2_1690158_1688938
   KEGG R00937; MetaNetX MNXR104809

14. 5-methyltetrahydropteroyltri-L-glutamate:L-selenohomocysteine Se-methyltransferase, EC 2.1.1.14
   5-Methyltetrahydropteroyltri-L-glutamate + Selenohomocysteine ⇌ Tetrahydropteroyltri-L-glutamate + Selenomethionine  (cytosol)
   Genes: NC_004567.2_1260049_1257788

Genes: NC_004567.2_2258804_2256951, NC_004567.2_1690158_1688938, NC_004567.2_1610469_1612115, NC_004567.2_2145378_2144152, NC_004567.2_1454575_1455420, NC_004567.2_1690311_1689379, NC_004567.2_1260049_1257788

Subsystem: folate transformations II